One subsystem of AGORA2 Bifidobacterium longum subsp longum 35B, a genome-scale metabolic model of Bifidobacterium longum subsp longum 35B, version 2.01: 171 reactions and 87 genes.

1. S-Propane-1,2-diol facilitated transport
   (S)-propane-1,2-diol [extracellular space] <=> (S)-propane-1,2-diol [cytosol]

2. 4-aminobenzoic acid transport via proton symport
   4-Aminobenzoate [extracellular space] + proton [extracellular space] => 4-Aminobenzoate [cytosol] + proton [cytosol]

3. 5-Fluorouracil transport via Faciliated Diffusion
   5-Fluorouracil [extracellular space] <=> 5-Fluorouracil [cytosol]

4. Transport of 4-Aminobutyrate  via Proton Symport, Reversible
   4-Aminobutanoate [extracellular space] + proton [extracellular space] <=> 4-Aminobutanoate [cytosol] + proton [cytosol]

5. Acetaldehyde Reversible Transport
   Acetaldehyde [extracellular space] <=> Acetaldehyde [cytosol]

6. N-Acetyl-D-glucosamine transport via PEP:Pyr PTS, EC 2.7.1.69
   N-acetyl-D-glucosamine [extracellular space] + Phosphoenolpyruvate [cytosol] => N-acetyl-D-glucosamine 6-phosphate(2-) [cytosol] + Pyruvate [cytosol]
   Genes: HMPREF1314_RS01175 and unknown gene and HMPREF1314_RS01180 and unknown gene

7. acetate transporter
   Acetate [extracellular space] <=> Acetate [cytosol]

8. adenine transport in via proton symport
   Adenine [extracellular space] + proton [extracellular space] => Adenine [cytosol] + proton [cytosol]

9. L-alanyl-L-aspartate transport via ABC system
   L-alanyl-L-aspartate [extracellular space] + ATP [cytosol] + Water [cytosol] => ADP [cytosol] + L-alanyl-L-aspartate [cytosol] + proton [cytosol] + hydrogenphosphate [cytosol]
   Genes: HMPREF1314_RS00590 or HMPREF1314_RS04895 or (HMPREF1314_RS02760 or HMPREF1314_RS05240 or HMPREF1314_RS09710)

10. L-alanyl-L-glutamine transport via ABC system
   L-alanyl-L-glutamine [extracellular space] + ATP [cytosol] + Water [cytosol] => ADP [cytosol] + L-alanyl-L-glutamine [cytosol] + proton [cytosol] + hydrogenphosphate [cytosol]
   Genes: HMPREF1314_RS00590 or HMPREF1314_RS04895 or (HMPREF1314_RS02760 or HMPREF1314_RS05240 or HMPREF1314_RS09710)

11. L-alanyl-L-glutamate transport via ABC system
   L-alanyl-L-glutamate [extracellular space] + ATP [cytosol] + Water [cytosol] => ADP [cytosol] + L-alanyl-L-glutamate [cytosol] + proton [cytosol] + hydrogenphosphate [cytosol]
   Genes: HMPREF1314_RS00590 or HMPREF1314_RS04895 or (HMPREF1314_RS09710 or HMPREF1314_RS02760 or HMPREF1314_RS05240)

12. L-alanylglycine transport via ABC system
   L-alanylglycine [extracellular space] + ATP [cytosol] + Water [cytosol] => ADP [cytosol] + L-alanylglycine [cytosol] + proton [cytosol] + hydrogenphosphate [cytosol]
   Genes: HMPREF1314_RS00590 or HMPREF1314_RS04895 or (HMPREF1314_RS09710 or HMPREF1314_RS05240 or HMPREF1314_RS02760)

13. L-alanyl-L-histidine transport via ABC system
   L-alanyl-L-histidine [extracellular space] + ATP [cytosol] + Water [cytosol] => ADP [cytosol] + L-alanyl-L-histidine [cytosol] + proton [cytosol] + hydrogenphosphate [cytosol]
   Genes: HMPREF1314_RS00590 or HMPREF1314_RS04895 or (HMPREF1314_RS09710 or HMPREF1314_RS05240 or HMPREF1314_RS02760)

14. L-alanyl-L-leucine transport via ABC system
   L-alanyl-L-leucine [extracellular space] + ATP [cytosol] + Water [cytosol] => ADP [cytosol] + L-alanyl-L-leucine [cytosol] + proton [cytosol] + hydrogenphosphate [cytosol]
   Genes: HMPREF1314_RS00590 or HMPREF1314_RS04895 or (HMPREF1314_RS02760 or HMPREF1314_RS05240 or HMPREF1314_RS09710)

15. L-alanyl-L-threonine transport via ABC system
   L-alanyl-L-threonine [extracellular space] + ATP [cytosol] + Water [cytosol] => ADP [cytosol] + L-alanyl-L-threonine [cytosol] + proton [cytosol] + hydrogenphosphate [cytosol]
   Genes: HMPREF1314_RS00590 or HMPREF1314_RS04895 or (HMPREF1314_RS05240 or HMPREF1314_RS02760 or HMPREF1314_RS09710)

16. L-Alanine Reversible Transport via Proton Symport
   L-alanine [extracellular space] + proton [extracellular space] <=> L-alanine [cytosol] + proton [cytosol]

17. Allatoin transport in via proton symport
   Allantoin [extracellular space] + proton [extracellular space] <=> Allantoin [cytosol] + proton [cytosol]
   Genes: (HMPREF1314_RS00360 or HMPREF1314_RS00350) or (WP_032736615.1 or WP_007057826.1)

18. arbutin transport via PEP:Pyr PTS
   Arbutin [extracellular space] + Phosphoenolpyruvate [cytosol] => Arbutin 6-phosphate [cytosol] + Pyruvate [cytosol]
   Genes: HMPREF1314_RS09095 and HMPREF1314_RS01175 and HMPREF1314_RS09095 and HMPREF1314_RS09095 and HMPREF1314_RS01180

19. L-arabinose transport via ABC system, EC 3.6.3.17
   L-arabinose [extracellular space] + ATP [cytosol] + Water [cytosol] => ADP [cytosol] + L-arabinose [cytosol] + proton [cytosol] + hydrogenphosphate [cytosol]
   Genes: (HMPREF1314_RS07790 and (HMPREF1314_RS07105 or HMPREF1314_RS02855 or HMPREF1314_RS07780 or HMPREF1314_RS02850) and (HMPREF1314_RS02860 or HMPREF1314_RS07785)) or HMPREF1314_RS07175 or HMPREF1314_RS07180 or (HMPREF1314_RS08490 or HMPREF1314_RS07185)

20. L-arabinose transport via proton symport
   L-arabinose [extracellular space] + proton [extracellular space] <=> L-arabinose [cytosol] + proton [cytosol]
   Genes: HMPREF1314_RS00190 or HMPREF1314_RS00180

21. L-aspartate reversible transport via proton symport
   L-aspartate [extracellular space] + proton [extracellular space] <=> L-aspartate [cytosol] + proton [cytosol]

22. Bile acid transport, cholate
   Cholate [extracellular space] + proton [extracellular space] <=> Cholate [cytosol] + proton [cytosol]

23. Bile acid transport, chenodeoxycholate
   chenodeoxycholate [extracellular space] + proton [extracellular space] <=> chenodeoxycholate [cytosol] + proton [cytosol]

24. Biotin uptake via permease (reversible)
   Biotin [extracellular space] <=> Biotin [cytosol]

25. Biotin transport via ABC system
   ATP [cytosol] + Biotin [extracellular space] + Water [cytosol] => ADP [cytosol] + Biotin [cytosol] + proton [cytosol] + hydrogenphosphate [cytosol]
   Genes: 1161904.3.104_16.peg

26. n-butylamine transport in via proton symport
   n-butylamine [extracellular space] + proton [extracellular space] <=> n-butylamine [cytosol] + proton [cytosol]

27. Benzamide transport via proton symport
   Benzamide [extracellular space] + proton [extracellular space] <=> Benzamide [cytosol] + proton [cytosol]

28. beta-glucuronidase reaction product export Benzoate
   benzoate [cytosol] => benzoate [extracellular space]

29. Calcium transport via proton antiport, irreversible
   calcium(2+) [extracellular space] + proton [cytosol] => calcium(2+) [cytosol] + proton [extracellular space]

30. Cobalamin secretion
   Cob(I)alamin [cytosol] => Cob(I)alamin [extracellular space]

31. cadmium transport out via ABC system, EC 3.6.3.3, 3.6.3.46
   ATP [cytosol] + Cadmium [cytosol] + Water [cytosol] => ADP [cytosol] + Cadmium [extracellular space] + proton [cytosol] + hydrogenphosphate [cytosol]
   Genes: HMPREF1314_RS01190 or HMPREF1314_RS03680 or HMPREF1314_RS07690

32. cadmium transport out via antiport, reversible
   Cadmium [cytosol] + proton [extracellular space] + potassium [extracellular space] <=> Cadmium [extracellular space] + proton [cytosol] + potassium [cytosol]
   Genes: HMPREF1314_RS09785

33. potassium transport via uniport reversible (facilitated diffusion)
   potassium [extracellular space] <=> potassium [cytosol]

34. potassium proton antiporter irreversible
   proton [extracellular space] + potassium [cytosol] => proton [cytosol] + potassium [extracellular space]
   Genes: HMPREF1314_RS03640 or HMPREF1314_RS03635

35. Zinc transport out via antiport
   proton [extracellular space] + potassium [extracellular space] + Zinc [cytosol] <=> proton [cytosol] + potassium [cytosol] + Zinc [extracellular space]
   Genes: HMPREF1314_RS09785

36. zinc transport via ABC system, EC 3.6.3.5
   ATP [cytosol] + Water [cytosol] + Zinc [extracellular space] => ADP [cytosol] + proton [cytosol] + hydrogenphosphate [cytosol] + Zinc [cytosol]
   Genes: (HMPREF1314_RS03875 or HMPREF1314_RS01750) and HMPREF1314_RS03865 and HMPREF1314_RS03870

37. L-cysteinylglycine transport via ABC system
   ATP [cytosol] + L-cysteinylglycine [extracellular space] + Water [cytosol] => ADP [cytosol] + L-cysteinylglycine [cytosol] + proton [cytosol] + hydrogenphosphate [cytosol]
   Genes: HMPREF1314_RS00590 or HMPREF1314_RS04895 or (HMPREF1314_RS09710 or HMPREF1314_RS02760 or HMPREF1314_RS05240)

38. CO2 Transporter via Diffusion
   Carbon dioxide [extracellular space] <=> Carbon dioxide [cytosol]

39. cobalt transport in/out via permease (no H+)
   Co2+ [cytosol] <=> Co2+ [extracellular space]
   Genes: HMPREF1314_RS02120

40. cytosine transport in via proton symport
   cytosine [extracellular space] + proton [extracellular space] => cytosine [cytosol] + proton [cytosol]
   Genes: HMPREF1314_RS00350 or HMPREF1314_RS00360

41. L-cysteine reversible transport via proton symport
   L-cysteine [extracellular space] + proton [extracellular space] <=> L-cysteine [cytosol] + proton [cytosol]

42. Deoxycholate exporter
   deoxycholic acid [cytosol] + proton [cytosol] <=> deoxycholic acid [extracellular space] + proton [extracellular space]

43. Dextrin uptake via ABC transporter
   ATP [cytosol] + Dextrin [extracellular space] + Water [cytosol] => ADP [cytosol] + Dextrin [cytosol] + proton [cytosol] + hydrogenphosphate [cytosol]

44. Dimethylamine transport via proton symport, reversible
   Dimethylamine [extracellular space] + proton [extracellular space] <=> Dimethylamine [cytosol] + proton [cytosol]

45. Deoxyribose transport via ABC system
   ATP [cytosol] + 2-deoxy-D-ribose [extracellular space] + Water [cytosol] => ADP [cytosol] + 2-deoxy-D-ribose [cytosol] + proton [cytosol] + hydrogenphosphate [cytosol]
   Genes: unknown gene and HMPREF1314_RS03465 and unknown genes

46. ethanol reversible transport via proton symport
   Ethanol [extracellular space] + proton [extracellular space] <=> Ethanol [cytosol] + proton [cytosol]

47. 5-fluorocytosine transport via Faciliated Diffusion
   5-Fluorocytosine [extracellular space] <=> 5-Fluorocytosine [cytosol]

48. iron (III) transport via ABC system, EC 3.6.3.30
   ATP [cytosol] + Fe3+ [extracellular space] + Water [cytosol] => ADP [cytosol] + Fe3+ [cytosol] + proton [cytosol] + hydrogenphosphate [cytosol]

49. Folate Transport by ABCa11
   ATP [cytosol] + Folate [cytosol] + Water [cytosol] => ADP [cytosol] + Folate [extracellular space] + proton [cytosol] + hydrogenphosphate [cytosol]
   Genes: 1161904.3.905_27.peg

50. Folate secretion
   Folate [cytosol] => Folate [extracellular space]

51. formate transport via diffusion
   Formate [extracellular space] <=> Formate [cytosol]

52. D-fructose transport via PEP:Pyr PTS
   D-Fructose [extracellular space] + Phosphoenolpyruvate [cytosol] => D-Fructose 1-phosphate [cytosol] + Pyruvate [cytosol]
   Genes: unknown gene and HMPREF1314_RS01180 and unknown genes and HMPREF1314_RS01175

53. Transport of D-Fructose via Uniport
   D-Fructose [extracellular space] <=> D-Fructose [cytosol]

54. fumarate irreversible transport via symport
   Fumarate [extracellular space] + proton [extracellular space] => Fumarate [cytosol] + proton [cytosol]

55. galactosamine transport (proton symport)
   D-Galactosamine [extracellular space] + proton [extracellular space] <=> D-Galactosamine [cytosol] + proton [cytosol]

56. Galactitol transport via PEP:Pyr PTS
   galactitol [extracellular space] + Phosphoenolpyruvate [cytosol] => Galactitol 1-phosphate [cytosol] + Pyruvate [cytosol]
   Genes: HMPREF1314_RS01180 and unknown genes and HMPREF1314_RS01175

57. D-galactose transport via ABC system, EC 3.6.3.17
   ATP [cytosol] + D-Galactose [extracellular space] + Water [cytosol] => ADP [cytosol] + D-Galactose [cytosol] + proton [cytosol] + hydrogenphosphate [cytosol]

58. Galactose Transport (Uniport)
   D-Galactose [extracellular space] <=> D-Galactose [cytosol]

59. D-Galactose Transport via Proton Symport
   D-Galactose [extracellular space] + 2 proton [extracellular space] => D-Galactose [cytosol] + 2 proton [cytosol]
   Genes: (HMPREF1314_RS00180 or HMPREF1314_RS00190) or HMPREF1314_RS03575

60. D-glucosamine transport via PEP:Pyr PTS
   D-Glucosamine [extracellular space] + Phosphoenolpyruvate [cytosol] => D-Glucosamine 6-phosphate [cytosol] + Pyruvate [cytosol]
   Genes: HMPREF1314_RS01180 and HMPREF1314_RS01175

61. glucuronate transport in via proton symport
   D-glucuronate [extracellular space] + proton [extracellular space] <=> D-glucuronate [cytosol] + proton [cytosol]

62. D-glucose transport via ABC system, EC 3.6.3.17
   ATP [cytosol] + D-glucose [extracellular space] + Water [cytosol] => ADP [cytosol] + D-glucose [cytosol] + proton [cytosol] + hydrogenphosphate [cytosol]
   Genes: HMPREF1314_RS07790 and (HMPREF1314_RS07105 or HMPREF1314_RS02850 or HMPREF1314_RS07780 or HMPREF1314_RS02855) and (HMPREF1314_RS02860 or HMPREF1314_RS07785)

63. D-glucose transport via PEP:Pyr PTS
   D-glucose [extracellular space] + Phosphoenolpyruvate [cytosol] => D-Glucose 6-phosphate [cytosol] + Pyruvate [cytosol]
   Genes: HMPREF1314_RS01180 and unknown gene and HMPREF1314_RS01175 and unknown genes

64. D-glucose transport in via proton symport
   D-glucose [extracellular space] + proton [extracellular space] => D-glucose [cytosol] + proton [cytosol]
   Genes: HMPREF1314_RS03575

65. L-glutamate transport via proton symport, reversible
   L-glutamate [extracellular space] + proton [extracellular space] <=> L-glutamate [cytosol] + proton [cytosol]

66. Glycyl-L-asparagine transport via ABC system
   ATP [cytosol] + Glycyl-L-asparagine [extracellular space] + Water [cytosol] => ADP [cytosol] + Glycyl-L-asparagine [cytosol] + proton [cytosol] + hydrogenphosphate [cytosol]
   Genes: HMPREF1314_RS00590 or HMPREF1314_RS04895 or (HMPREF1314_RS02760 or HMPREF1314_RS05240 or HMPREF1314_RS09710)

67. Glycyl-L-aspartate transport via ABC system
   ATP [cytosol] + Glycyl-L-aspartate [extracellular space] + Water [cytosol] => ADP [cytosol] + Glycyl-L-aspartate [cytosol] + proton [cytosol] + hydrogenphosphate [cytosol]
   Genes: HMPREF1314_RS00590 or HMPREF1314_RS04895 or (HMPREF1314_RS09710 or HMPREF1314_RS02760 or HMPREF1314_RS05240)

68. Gly-Cys ABC transporter
   ATP [cytosol] + Gly-Cys [extracellular space] + Water [cytosol] => ADP [cytosol] + Gly-Cys [cytosol] + proton [cytosol] + hydrogenphosphate [cytosol]
   Genes: HMPREF1314_RS00590 or HMPREF1314_RS04895 or (HMPREF1314_RS05240 or HMPREF1314_RS02760 or HMPREF1314_RS09710)

69. Glycerol Transport via Channel
   Glycerol [cytosol] <=> Glycerol [extracellular space]
   Genes: HMPREF1314_RS01185

70. Glycyl-L-glutamine transport via ABC system
   ATP [cytosol] + Glycyl-L-glutamine [extracellular space] + Water [cytosol] => ADP [cytosol] + Glycyl-L-glutamine [cytosol] + proton [cytosol] + hydrogenphosphate [cytosol]
   Genes: HMPREF1314_RS00590 or HMPREF1314_RS04895 or (HMPREF1314_RS02760 or HMPREF1314_RS05240 or HMPREF1314_RS09710)

71. Glycyl-L-glutamate transport via ABC system
   ATP [cytosol] + Glycyl-L-glutamate [extracellular space] + Water [cytosol] => ADP [cytosol] + Glycyl-L-glutamate [cytosol] + proton [cytosol] + hydrogenphosphate [cytosol]
   Genes: HMPREF1314_RS00590 or HMPREF1314_RS04895 or (HMPREF1314_RS02760 or HMPREF1314_RS05240 or HMPREF1314_RS09710)

72. Transport of Glycylleucine by the Apical Pept1 Amino Acid Transporters
   Glycylleucine [extracellular space] + proton [extracellular space] => Glycylleucine [cytosol] + proton [cytosol]
   Genes: HMPREF1314_RS00590 or HMPREF1314_RS04895 or (HMPREF1314_RS02760 or HMPREF1314_RS05240 or HMPREF1314_RS09710)

73. Glycyl-L-methionine transport via ABC system
   ATP [cytosol] + Glycyl-L-methionine [extracellular space] + Water [cytosol] => ADP [cytosol] + Glycyl-L-methionine [cytosol] + proton [cytosol] + hydrogenphosphate [cytosol]
   Genes: HMPREF1314_RS00590 or HMPREF1314_RS04895 or (HMPREF1314_RS05240 or HMPREF1314_RS02760 or HMPREF1314_RS09710)

74. Glycyl-L-phenylalanine transport via ABC system
   ATP [cytosol] + Glycylphenylalanine [extracellular space] + Water [cytosol] => ADP [cytosol] + Glycylphenylalanine [cytosol] + proton [cytosol] + hydrogenphosphate [cytosol]
   Genes: HMPREF1314_RS00590 or HMPREF1314_RS04895 or (HMPREF1314_RS09710 or HMPREF1314_RS02760 or HMPREF1314_RS05240)

75. Glycyl-L-proline transport via ABC system
   ATP [cytosol] + Glycylproline [extracellular space] + Water [cytosol] => ADP [cytosol] + Glycylproline [cytosol] + proton [cytosol] + hydrogenphosphate [cytosol]
   Genes: HMPREF1314_RS00590 or HMPREF1314_RS04895 or (HMPREF1314_RS09710 or HMPREF1314_RS05240 or HMPREF1314_RS02760)

76. Glycyl-L-tyrosine transport via ABC system
   ATP [cytosol] + Glycyl-L-tyrosine [extracellular space] + Water [cytosol] => ADP [cytosol] + Glycyl-L-tyrosine [cytosol] + proton [cytosol] + hydrogenphosphate [cytosol]
   Genes: HMPREF1314_RS00590 or HMPREF1314_RS04895 or (HMPREF1314_RS02760 or HMPREF1314_RS05240 or HMPREF1314_RS09710)

77. guanine transport in via proton symport
   Guanine [extracellular space] + proton [extracellular space] => Guanine [cytosol] + proton [cytosol]

78. H2O Transport via Diffusion
   Water [extracellular space] <=> Water [cytosol]

79. Heme transport via ABC system, EC 3.6.3.41
   ATP [cytosol] + Water [cytosol] + Protoheme [extracellular space] => ADP [cytosol] + proton [cytosol] + Protoheme [cytosol] + hydrogenphosphate [cytosol]

80. Mercury (Hg+2) ABC transporter
   ATP [cytosol] + Water [cytosol] + Hg2+ [cytosol] => ADP [cytosol] + proton [cytosol] + Hg2+ [extracellular space] + hydrogenphosphate [cytosol]
   Genes: HMPREF1314_RS07690 or HMPREF1314_RS01190 or HMPREF1314_RS03680

81. Transport of L-Histidine by Y+ Transporter
   L-histidine [cytosol] <=> L-histidine [extracellular space]
   Genes: 1161904.3.1431_16.peg or 1161904.3.1435_16.peg

82. Hydroxymethylpyrimidine transport via ABC
   4-Amino-5-hydroxymethyl-2-methylpyrimidine [extracellular space] + ATP [cytosol] + Water [cytosol] => 4-Amino-5-hydroxymethyl-2-methylpyrimidine [cytosol] + ADP [cytosol] + proton [cytosol] + hydrogenphosphate [cytosol]
   Genes: 1161904.3.436_28.peg or 1161904.3.437_29.peg or 1161904.3.438_26.peg or 1161904.3.943_26.peg

83. Hypoxanthine Transport
   Hypoxanthine [extracellular space] <=> Hypoxanthine [cytosol]
   Genes: HMPREF1314_RS04595

84. L-isoleucine transport via ABC system
   ATP [cytosol] + Water [cytosol] + L-isoleucine [extracellular space] => ADP [cytosol] + proton [cytosol] + L-isoleucine [cytosol] + hydrogenphosphate [cytosol]
   Genes: 1161904.3.328_22.peg or 1161904.3.329_23.peg or 1161904.3.330_26.peg or 1161904.3.331_25.peg or 1161904.3.332_24.peg

85. L-isoleucine reversible transport via proton symport
   proton [extracellular space] + L-isoleucine [extracellular space] <=> proton [cytosol] + L-isoleucine [cytosol]
   Genes: HMPREF1314_RS08340

86. Transport of L-Isoleucine  via Sodium Symport
   L-isoleucine [extracellular space] + Sodium [extracellular space] => L-isoleucine [cytosol] + Sodium [cytosol]
   Genes: 1161904.3.348_27.peg

87. Isomaltose transport via ABC system
   ATP [cytosol] + Water [cytosol] + Isomaltose, Brachiose [extracellular space] => ADP [cytosol] + proton [cytosol] + Isomaltose, Brachiose [cytosol] + hydrogenphosphate [cytosol]

88. Lactulose transport via proton symport
   proton [extracellular space] + Lactulose [extracellular space] <=> proton [cytosol] + Lactulose [cytosol]

89. Lithocholate exporter
   lithocholate [cytosol] + proton [cytosol] <=> lithocholate [extracellular space] + proton [extracellular space]

90. lactose transport via ABC system (import)
   ATP [cytosol] + Water [cytosol] + Lactose [extracellular space] => ADP [cytosol] + proton [cytosol] + Lactose [cytosol] + hydrogenphosphate [cytosol]
   Genes: unknown genes and HMPREF1314_RS03920

91. L-leucine transport via ABC system
   ATP [cytosol] + Water [cytosol] + L-leucine [extracellular space] => ADP [cytosol] + proton [cytosol] + L-leucine [cytosol] + hydrogenphosphate [cytosol]
   Genes: 1161904.3.328_22.peg or 1161904.3.329_23.peg or 1161904.3.330_26.peg or 1161904.3.331_25.peg or 1161904.3.332_24.peg

92. L-leucine reversible transport via proton symport
   proton [extracellular space] + L-leucine [extracellular space] <=> proton [cytosol] + L-leucine [cytosol]
   Genes: HMPREF1314_RS08340

93. Transport of L-Leucine via Sodium Symport
   L-leucine [extracellular space] + Sodium [extracellular space] => L-leucine [cytosol] + Sodium [cytosol]
   Genes: 1161904.3.348_27.peg

94. L-lysine reversible transport via proton symport
   proton [extracellular space] + L-lysine [extracellular space] <=> proton [cytosol] + L-lysine [cytosol]

95. L-Lactate Reversible Transport via Proton Symport
   proton [extracellular space] + L-lactate [extracellular space] <=> proton [cytosol] + L-lactate [cytosol]

96. Valerate Transport via Proton Symport, Reversible
   Valeric Acid [extracellular space] + proton [extracellular space] <=> Valeric Acid [cytosol] + proton [cytosol]

97. maltohexaose transport via ABC system
   ATP [cytosol] + Water [cytosol] + Maltohexaose [extracellular space] => ADP [cytosol] + proton [cytosol] + Maltohexaose [cytosol] + hydrogenphosphate [cytosol]
   Genes: HMPREF1314_RS00005 or HMPREF1314_RS08680

98. Maltotriose transport via ABC system, EC 3.6.3
   ATP [cytosol] + Water [cytosol] + maltotriose [extracellular space] => ADP [cytosol] + proton [cytosol] + maltotriose [cytosol] + hydrogenphosphate [cytosol]
   Genes: unknown genes and HMPREF1314_RS00005 and HMPREF1314_RS08680

99. maltose transport via ABC system, EC 3.6.3.19
   ATP [cytosol] + Water [cytosol] + Maltose [extracellular space] => ADP [cytosol] + proton [cytosol] + Maltose [cytosol] + hydrogenphosphate [cytosol]
   Genes: HMPREF1314_RS00005 or ((HMPREF1314_RS07785 or HMPREF1314_RS02860) and (HMPREF1314_RS02850 or HMPREF1314_RS07780 or HMPREF1314_RS02855 or HMPREF1314_RS07105) and HMPREF1314_RS07790) or (HMPREF1314_RS03920 and unknown genes or (HMPREF1314_RS08680 and unknown genes

100. maltose transport via PEP:Pyr PTS
   Maltose [extracellular space] + Phosphoenolpyruvate [cytosol] => Maltose 6-phosphate [cytosol] + Pyruvate [cytosol]
   Genes: HMPREF1314_RS01175 and HMPREF1314_RS01180 and unknown genes

101. mannotriose transport via ABC transporter
   ATP [cytosol] + Water [cytosol] + mannotriose (beta-1,4) [extracellular space] => ADP [cytosol] + proton [cytosol] + mannotriose (beta-1,4) [cytosol] + hydrogenphosphate [cytosol]

102. D-mannose transport via PEP:Pyr PTS
   D-Mannose [extracellular space] + Phosphoenolpyruvate [cytosol] => D-Mannose 6-phosphate [cytosol] + Pyruvate [cytosol]
   Genes: HMPREF1314_RS01180 and unknown genes and HMPREF1314_RS01175 and unknown gene

103. melibiose transport via ABC system (import)
   ATP [cytosol] + Water [cytosol] + Melibiose [extracellular space] => ADP [cytosol] + proton [cytosol] + Melibiose [cytosol] + hydrogenphosphate [cytosol]

104. L-methionyl-L-alanine transport via ABC system
   ATP [cytosol] + Water [cytosol] + L-methionyl-L-alanine [extracellular space] => ADP [cytosol] + proton [cytosol] + L-methionyl-L-alanine [cytosol] + hydrogenphosphate [cytosol]
   Genes: HMPREF1314_RS00590 or HMPREF1314_RS04895 or (HMPREF1314_RS02760 or HMPREF1314_RS05240 or HMPREF1314_RS09710)

105. D-methionine transport via ABC system
   ATP [cytosol] + Water [cytosol] + D-Methionine [extracellular space] => ADP [cytosol] + proton [cytosol] + D-Methionine [cytosol] + hydrogenphosphate [cytosol]
   Genes: HMPREF1314_RS06820 and HMPREF1314_RS06810 and unknown gene

106. L-methionine S-oxide transport via ABC system
   ATP [cytosol] + Water [cytosol] + L-Methionine Sulfoxide [extracellular space] => ADP [cytosol] + proton [cytosol] + L-Methionine Sulfoxide [cytosol] + hydrogenphosphate [cytosol]
   Genes: HMPREF1314_RS06810 and unknown gene and HMPREF1314_RS06820

107. L-methionine R-oxide transport via ABC system
   ATP [cytosol] + Water [cytosol] + L-methionine-R-sulfoxide [extracellular space] => ADP [cytosol] + proton [cytosol] + L-methionine-R-sulfoxide [cytosol] + hydrogenphosphate [cytosol]
   Genes: unknown gene and HMPREF1314_RS06810 and HMPREF1314_RS06820

108. L-methionine transport via ABC system
   ATP [cytosol] + Water [cytosol] + L-methionine [extracellular space] => ADP [cytosol] + proton [cytosol] + L-methionine [cytosol] + hydrogenphosphate [cytosol]
   Genes: 1161904.3.541_23.peg or 1161904.3.675_25.peg or 1161904.3.676_23.peg or 1161904.3.677_24.peg

109. Menaquinone secretion (menaquinone 7)
   Menaquinone 7 [extracellular space] => Menaquinone 7 [cytosol]

110. Menaquinone Secretion/ Uptake (Menaquinone 8)
   Menaquinone 8 [cytosol] <=> Menaquinone 8 [extracellular space]

111. mannitol transport via PEP:Pyr PTS
   D-Mannitol [extracellular space] + Phosphoenolpyruvate [cytosol] => D-Mannitol 1-phosphate [cytosol] + Pyruvate [cytosol]
   Genes: HMPREF1314_RS01180 and unknown genes and HMPREF1314_RS01175 and unknown gene

112. manganese transport in via proton symport
   proton [extracellular space] + Mn2+ [extracellular space] => proton [cytosol] + Mn2+ [cytosol]
   Genes: HMPREF1314_RS00130

113. Transport of Thf, Extracellular
   5-Methyltetrahydrofolate [cytosol] => 5-Methyltetrahydrofolate [extracellular space]

114. Uptake of Nicotinic Acid
   Nicotinate [extracellular space] => Nicotinate [cytosol]
   Genes: 1161904.3.312.peg

115. Sodium Proton Antiporter (H:Na Is 1:1)
   proton [extracellular space] + Sodium [cytosol] <=> proton [cytosol] + Sodium [extracellular space]
   Genes: HMPREF1314_RS06730 or HMPREF1314_RS07760 or (HMPREF1314_RS07760 and HMPREF1314_RS01830)

116. Transport of Ammonium ion, EC 3.2.1.18
   Ammonium [extracellular space] <=> Ammonium [cytosol]

117. L-norvaline transport in via proton symport
   proton [extracellular space] + L-Norvaline [extracellular space] <=> proton [cytosol] + L-Norvaline [cytosol]

118. O2 transport in via diffusion
   O2 [extracellular space] => O2 [cytosol]

119. Orotate Transporter
   proton [extracellular space] + Orotate [extracellular space] => proton [cytosol] + Orotate [cytosol]

120. Lead (Pb+2) ABC transporter
   ATP [cytosol] + Water [cytosol] + Lead [cytosol] => ADP [cytosol] + proton [cytosol] + Lead [extracellular space] + hydrogenphosphate [cytosol]
   Genes: HMPREF1314_RS03680 or HMPREF1314_RS01190 or HMPREF1314_RS07690

121. Phenylethylamine transport via proton symport, reversible
   proton [extracellular space] + 2-phenylethanamine [extracellular space] <=> proton [cytosol] + 2-phenylethanamine [cytosol]

122. phosphate transport via ABC system, EC 3.6.3.27
   ATP [cytosol] + Water [cytosol] + hydrogenphosphate [extracellular space] => ADP [cytosol] + proton [cytosol] + 2 hydrogenphosphate [cytosol]
   Genes: HMPREF1314_RS01600 and HMPREF1314_RS01595 and HMPREF1314_RS01605 and HMPREF1314_RS01610

123. Transport of Orthophosphate, EC 3.2.1.18
   proton [extracellular space] + hydrogenphosphate [extracellular space] <=> proton [cytosol] + hydrogenphosphate [cytosol]
   Genes: HMPREF1314_RS04245

124. Pantothenate sodium symporter
   Sodium [extracellular space] + (R)-Pantothenate [extracellular space] => Sodium [cytosol] + (R)-Pantothenate [cytosol]
   Genes: 1161904.3.406.peg

125. Diphosphate export via proton symport
   proton [cytosol] + Diphosphate [cytosol] => proton [extracellular space] + Diphosphate [extracellular space]
   Genes: HMPREF1314_RS04245

126. proline transporter
   Sodium [extracellular space] + L-proline [extracellular space] <=> Sodium [cytosol] + L-proline [cytosol]
   Genes: HMPREF1314_RS08085

127. Transport of Pyridoxamine via Diffusion
   Pyridoxamine [extracellular space] <=> Pyridoxamine [cytosol]

128. Transport of Pyridoxine via Diffusion
   Pyridoxine [extracellular space] <=> Pyridoxine [cytosol]

129. Transport of Pyridoxal
   Pyridoxal [extracellular space] <=> Pyridoxal [cytosol]

130. raffinose transport via ABC system (import)
   ATP [cytosol] + Water [cytosol] + Raffinose [extracellular space] => ADP [cytosol] + proton [cytosol] + hydrogenphosphate [cytosol] + Raffinose [cytosol]

131. riboflavin transport in via proton symport reversible
   proton [extracellular space] + Riboflavin [extracellular space] <=> proton [cytosol] + Riboflavin [cytosol]
   Genes: HMPREF1314_RS03425

132. Riboflavin Transport (ATP Dependent)
   ATP [cytosol] + Water [cytosol] + Riboflavin [extracellular space] => ADP [cytosol] + proton [cytosol] + hydrogenphosphate [cytosol] + Riboflavin [cytosol]
   Genes: 1161904.3.1408.peg

133. L-rhamnose transport via proton symport
   proton [extracellular space] + L-Rhamnose [extracellular space] <=> proton [cytosol] + L-Rhamnose [cytosol]

134. salicin transport via PEP:Pyr PTS
   Phosphoenolpyruvate [cytosol] + Salicin [extracellular space] => Pyruvate [cytosol] + Salicin 6-phosphate [cytosol]
   Genes: HMPREF1314_RS01180 and HMPREF1314_RS09095 and HMPREF1314_RS01175 and HMPREF1314_RS09095 and HMPREF1314_RS09095

135. D sorbitol transport via PEPPyr PTS
   Phosphoenolpyruvate [cytosol] + D-glucitol [extracellular space] => Pyruvate [cytosol] + D-Sorbitol 6-phosphate [cytosol]
   Genes: HMPREF1314_RS01180 and unknown gene and HMPREF1314_RS01175 and unknown genes

136. L-serine reversible transport via proton symport
   proton [extracellular space] + L-serine [extracellular space] <=> proton [cytosol] + L-serine [cytosol]

137. sulfate transport in via proton symport
   proton [extracellular space] + sulfate [extracellular space] <=> proton [cytosol] + sulfate [cytosol]

138. spermidine transport via ABC system, EC 3.6.3.31
   ATP [cytosol] + Water [cytosol] + Spermidine [extracellular space] => ADP [cytosol] + proton [cytosol] + hydrogenphosphate [cytosol] + Spermidine [cytosol]

139. stachyose transport via ABC system (import)
   ATP [cytosol] + Water [cytosol] + Stachyose [extracellular space] => ADP [cytosol] + proton [cytosol] + hydrogenphosphate [cytosol] + Stachyose [cytosol]

140. succinate transport via proton symport
   proton [extracellular space] + Succinate [extracellular space] <=> proton [cytosol] + Succinate [cytosol]

141. sucrose transport via PEP:Pyr PTS, EC 2.7.1.69
   Phosphoenolpyruvate [cytosol] + Sucrose [extracellular space] => Pyruvate [cytosol] + Sucrose 6-phosphate [cytosol]
   Genes: HMPREF1314_RS01180 and unknown gene and HMPREF1314_RS01175 and unknown gene

142. taurine transport via ABC system, EC 3.6.3.36
   ATP [cytosol] + Water [cytosol] + Taurine [extracellular space] => ADP [cytosol] + proton [cytosol] + hydrogenphosphate [cytosol] + Taurine [cytosol]
   Genes: HMPREF1314_RS07335

143. Tetrahydrofolate secretion
   5,6,7,8-Tetrahydrofolate [cytosol] => 5,6,7,8-Tetrahydrofolate [extracellular space]

144. thiamine transport via ABC system
   ATP [cytosol] + Water [cytosol] + Thiamin [extracellular space] => ADP [cytosol] + proton [cytosol] + hydrogenphosphate [cytosol] + Thiamin [cytosol]
   Genes: 1161904.3.563_24.peg

145. Thiamine Transport in via Proton Antiport
   proton [cytosol] + Thiamin [extracellular space] <=> proton [extracellular space] + Thiamin [cytosol]
   Genes: HMPREF1314_RS00360 or HMPREF1314_RS00350

146. L-threonine reversible transport via proton symport
   proton [extracellular space] + L-threonine [extracellular space] <=> proton [cytosol] + L-threonine [cytosol]

147. trehalose transport via PEP:Pyr PTS, EC 2.7.1.69
   Phosphoenolpyruvate [cytosol] + Trehalose [extracellular space] => Pyruvate [cytosol] + alpha,alpha-Trehalose 6-phosphate [cytosol]
   Genes: unknown gene and HMPREF1314_RS01180 and unknown gene and HMPREF1314_RS01175

148. uracil transport in via proton symport
   proton [extracellular space] + uracil [extracellular space] => proton [cytosol] + uracil [cytosol]
   Genes: (HMPREF1314_RS00350 or HMPREF1314_RS00360) or (WP_007054673.1 or WP_007057290.1)

149. Urea Transport via Facilitate Diffusion
   Urea [extracellular space] <=> Urea [cytosol]

150. L-valine transport via ABC system
   ATP [cytosol] + Water [cytosol] + L-valine [extracellular space] => ADP [cytosol] + proton [cytosol] + hydrogenphosphate [cytosol] + L-valine [cytosol]
   Genes: 1161904.3.328_22.peg or 1161904.3.329_23.peg or 1161904.3.330_26.peg or 1161904.3.331_25.peg or 1161904.3.332_24.peg

151. L-valine reversible transport via proton symport
   proton [extracellular space] + L-valine [extracellular space] <=> proton [cytosol] + L-valine [cytosol]
   Genes: HMPREF1314_RS08340

152. L-Valine Transport in via Sodium Symport
   Sodium [extracellular space] + L-valine [extracellular space] => Sodium [cytosol] + L-valine [cytosol]
   Genes: 1161904.3.348_27.peg

153. Xylotetraose transport via ABC system
   ATP [cytosol] + Water [cytosol] + Xylooligosaccharide, xylotetraose [extracellular space] => ADP [cytosol] + proton [cytosol] + hydrogenphosphate [cytosol] + Xylooligosaccharide, xylotetraose [cytosol]

154. D-xylose transport via ABC system
   ATP [cytosol] + Water [cytosol] + aldehydo-D-xylose [extracellular space] => ADP [cytosol] + proton [cytosol] + hydrogenphosphate [cytosol] + aldehydo-D-xylose [cytosol]

155. D-Xylose Reversible Transport
   aldehydo-D-xylose [extracellular space] <=> aldehydo-D-xylose [cytosol]
   Genes: (HMPREF1314_RS00190 or HMPREF1314_RS00180) or (unknown gene and HMPREF1314_RS09100)

156. Major Facilitator(MFS) TCDB:2.A.1.14.6
   Chloride [extracellular space] <=> Chloride [cytosol]
   Genes: HMPREF1314_RS01100 or HMPREF1314_RS06765 or WP_007057022.1

157. 7-Aminoclonazepam transport, reversible, hypothetical reaction
   7-Aminoclonazepam [extracellular space] <=> 7-Aminoclonazepam [cytosol]

158. 7-Amino Nitrozepam transport, reversible, hypothetical reaction
   7-Amino Nitrozepam [extracellular space] <=> 7-Amino Nitrozepam [cytosol]

159. Chloramphenicol transport, reversible, hypothetical reaction
   Chloramphenicol [extracellular space] <=> Chloramphenicol [cytosol]

160. Clonazepam transport, reversible, hypothetical reaction
   Clonazepam [extracellular space] <=> Clonazepam [cytosol]

161. Transport of 1,4-Dihydroxy-2-naphthoate, hypothetical reaction
   1,4-Dihydroxy-2-naphthoate [extracellular space] <=> 1,4-Dihydroxy-2-naphthoate [cytosol]

162. Nitrosochloramphenicol transport, reversible, hypothetical reaction
   Nitrosochloramphenicol [extracellular space] <=> Nitrosochloramphenicol [cytosol]

163. Nitrazepam transport, reversible, hypothetical reaction
   Nitrazepam, Benzalin, Neozepam [extracellular space] <=> Nitrazepam, Benzalin, Neozepam [cytosol]

164. Release of B12 by SIMPle Diffusion
   Adenosylcobalamin [cytosol] => Adenosylcobalamin [extracellular space]

165. Transport of Adenosylcobalamin into the Intestine
   Adenosylcobalamin [extracellular space] => Adenosylcobalamin [cytosol]

166. Copper transport via ABC system, EC 3.6.3.4
   ATP [cytosol] + Cu2+ [extracellular space] + Water [cytosol] => ADP [cytosol] + Cu2+ [cytosol] + proton [cytosol] + hydrogenphosphate [cytosol]
   Genes: HMPREF1314_RS01190 or HMPREF1314_RS03680 or HMPREF1314_RS07690

167. Copper export via ATPase, EC 3.6.3, 3.6.3.4
   ATP [cytosol] + Cu2+ [cytosol] + Water [cytosol] => ADP [cytosol] + Cu2+ [extracellular space] + proton [cytosol] + hydrogenphosphate [cytosol]
   Genes: HMPREF1314_RS03680 or HMPREF1314_RS01190 or HMPREF1314_RS07690

168. magnesium transport via ABC system, EC 3.6.3.2
   ATP [cytosol] + Water [cytosol] + magnesium [extracellular space] => ADP [cytosol] + proton [cytosol] + magnesium [cytosol] + hydrogenphosphate [cytosol]

169. magnesium transport in/out via permease (no H+)
   magnesium [cytosol] <=> magnesium [extracellular space]
   Genes: WP_007054371.1 or HMPREF1314_RS02120

170. D-ribose transport out via ABC system
   ATP [cytosol] + Water [cytosol] + D-ribose [cytosol] => ADP [cytosol] + proton [cytosol] + hydrogenphosphate [cytosol] + D-ribose [extracellular space]
   Genes: unknown gene and HMPREF1314_RS03465 and unknown genes

171. D-ribose transport via ABC system, EC 3.6.3.17
   ATP [cytosol] + Water [cytosol] + D-ribose [extracellular space] => ADP [cytosol] + proton [cytosol] + hydrogenphosphate [cytosol] + D-ribose [cytosol]
   Genes: unknown genes and HMPREF1314_RS03465 and unknown gene

Subsystem: Transport, extracellular